Folate biosynthesis in Desulfotalea psychrophila (strain LSv54 / DSM 12343)
Subsystem of Path2Models BMID000000140717, a genome-scale metabolic model of Desulfotalea psychrophila (strain LSv54 / DSM 12343). It holds 20 reactions and 28 genes.
The model assigns no subsystems; reactions are grouped by the KEGG pathway of their KEGG reaction, so a group may be only a fragment of its pathway. Arrows are two-way because the pipeline did not curate directions.

1. dihydrofolate:NAD+ oxidoreductase (MNXR14999_i), EC 1.5.1.3
   H(+) + NADH(2-) + folate ⇌ dihydrofolate(2-) + NAD(+)  (intracellular)
   Genes: DP0311

2. 5,6,7,8-tetrahydrofolate:NAD+ oxidoreductase (MNXR14705_i), EC 1.5.1.3
   H(+) + NADH(2-) + dihydrofolate(2-) ⇌ (6S)-5,6,7,8-tetrahydrofolate + NAD(+)  (intracellular)
   Genes: DP0311

3. 5,6,7,8-tetrahydrofolate:NAD+ oxidoreductase (MNXR14706_i), EC 1.5.1.3
   2 H(+) + 2 NADH(2-) + folate ⇌ (6S)-5,6,7,8-tetrahydrofolate + 2 NAD(+)  (intracellular)
   Genes: DP0311

4. 5,6,7,8-tetrahydrofolate:NADP+ oxidoreductase (MNXR1561_i), EC 1.5.1.3
   H(+) + dihydrofolate(2-) + NADPH ⇌ NADP(+) + (6S)-5,6,7,8-tetrahydrofolate  (intracellular)
   Genes: DP0311 or MetaCyc_GJW5_3303_MONOMER or MetaCyc_GJW5_314_MONOMER or MetaCyc_GJW5_719_MONOMER

5. dihydrofolate:NADP+ oxidoreductase (MNXR2269_i), EC 1.5.1.3
   H(+) + NADPH + folate ⇌ dihydrofolate(2-) + NADP(+)  (intracellular)
   Genes: DP0311

6. 7,8-dihydropteroate:L-glutamate ligase (ADP-forming) (MNXR32670_i), EC 6.3.2.12, 6.3.2.17
   H(+) + dihydrofolate(2-) + ADP + phosphate ⇌ ATP + L-glutamate + 7,8-dihydropteroate  (intracellular)
   Genes: DP2878 or MetaCyc_GJW5_2961_MONOMER

7. 2-amino-4-hydroxy-6-hydroxymethyl-7,8-dihydropteridine-diphosphate:4-aminobenzoate 2-amino-4-hydroxydihydropteridine-6-methenyltransferase (MNXR55231_i), EC 2.5.1.15
   2-Amino-4-hydroxy-6-hydroxymethyl-7,8-dihydropteridine diphosphate + 4-aminobenzoate ⇌ diphosphate(3-) + 7,8-dihydropteroate  (intracellular)
   Genes: DP3098 or MetaCyc_GJW5_3185_MONOMER

8. 2-amino-4-hydroxy-6-hydroxymethyl-7,8-dihydropteridine:4-aminobenzoate 2-amino-4-hydroxydihydropteridine-6-methenyltransferase (MNXR1587_i), EC 2.5.1.15
   H2O + 7,8-dihydropteroate ⇌ 4-aminobenzoate + 2-amino-6-(hydroxymethyl)-7,8-dihydropteridin-4-ol  (intracellular)
   Genes: DP3098

9. ATP:2-amino-4-hydroxy-6-hydroxymethyl-7,8-dihydropteridine 6'-pyrophosphotransferase (MNXR55638_i), EC 2.7.6.3
   H(+) + 2-Amino-4-hydroxy-6-hydroxymethyl-7,8-dihydropteridine diphosphate + AMP ⇌ ATP + 2-amino-6-(hydroxymethyl)-7,8-dihydropteridin-4-ol  (intracellular)
   Genes: DP0430 or MetaCyc_GJW5_435_MONOMER

10. 4-amino-4-deoxychorismate pyruvate-lyase (MNXR467_i), EC 4.1.3.38
   H(+) + pyruvate + 4-aminobenzoate ⇌ 4-amino-4-deoxychorismate(1-)  (intracellular)
   Genes: DP0875 or MetaCyc_GJW5_85_MONOMER

11. chorismate:L-glutamine aminotransferase (MNXR30623_i), EC 2.6.1.85
   chorismate(2-) + L-glutamine zwitterion ⇌ 4-amino-4-deoxychorismate(1-) + L-glutamate  (intracellular)
   Genes: DP0876 or DP0877 or MetaCyc_GJW5_903_MONOMER

12. Tetrahydrofolyl-[Glu](n):L-glutamate gamma-ligase (ADP-forming) (MNXR36005_i), EC 6.3.2.17
   Tetrahydrofolyl-[Glu](n) + ATP + L-glutamate ⇌ Tetrahydrofolyl-[Glu](n) + ADP + phosphate  (intracellular)
   Genes: DP2878

13. Tetrahydrofolate:L-glutamate gamma-ligase (ADP-forming) (MNXR55940_i), EC 6.3.2.17
   ATP + (6S)-5,6,7,8-tetrahydrofolate + L-glutamate ⇌ a tetrahydrofolate-glutamate + ADP + phosphate  (intracellular)
   Genes: DP2878

14. GTP 8,9-lyase (cyclic pyranopterin monophosphate-forming) (MNXR61132_i), EC 4.1.99.18
   H2O + GTP ⇌ diphosphate(3-) + cyclic pyranopterin monophosphate hydrate  (intracellular)
   Genes: DP1483 or DP2172 or DP2991

15. 5,6,7,8-tetrahydrofolate:NADP+ oxidoreductase (MNXR14707_i), EC 1.5.1.3
   2 H(+) + 2 NADPH + folate ⇌ 2 NADP(+) + (6S)-5,6,7,8-tetrahydrofolate  (intracellular)
   Genes: DP0311

16. 7-aminomethyl-7-carbaguanine:NADP+ oxidoreductase (MNXR8748_i), EC 1.7.1.13
   3 H(+) + 7-cyano-7-deazaguanine + 2 NADPH ⇌ 7-ammoniomethyl-7-deazaguanine + 2 NADP(+)  (intracellular)
   Genes: DP0168 or MetaCyc_GJW5_170_MONOMER

17. 7-carboxy-7-carbaguanine:ammonia ligase (ADP-forming) (MNXR19155_i), EC 6.3.4.20
   H(+) + H2O + 7-cyano-7-deazaguanine + ADP + phosphate ⇌ NH4(+) + ATP + 7-carboxy-7-deazaguanine  (intracellular)
   Genes: DP0167

18. 6-carboxy-5,6,7,8-tetrahydropterin ammonia-lyase (MNXR61298_i), EC 4.3.99.3
   H(+) + 6-carboxy-5,6,7,8-tetrahydropterin ⇌ NH4(+) + 7-carboxy-7-deazaguanine  (intracellular)
   Genes: DP0166

19. 2-amino-4-hydroxy-6-(erythro-1,2,3-trihydroxypropyl) dihydropteridine triphosphate lyase (MNXR4511_i), EC 4.2.3.12
   H(+) + triphosphate(4-) + 6-pyruvoyl-5,6,7,8-tetrahydropterin ⇌ H(+) + 7,8-dihydroneopterin 3'-triphosphate(4-)  (intracellular)
   Genes: DP0165 or DP2265 or DP2266 or MetaCyc_GJW5_167_MONOMER or MetaCyc_GJW5_2331_MONOMER or MetaCyc_GJW5_2332_MONOMER

20. 7,8-dihydroneopterin 3'-triphosphate acetaldehyde-lyase (6-carboxy-5,6,7,8-tetrahydropterin and triphosphate-forming) (MNXR19140_i), EC 4.1.2.50
   H(+) + H2O + 7,8-dihydroneopterin 3'-triphosphate(4-) ⇌ 2 H(+) + 6-carboxy-5,6,7,8-tetrahydropterin + triphosphate(4-) + acetaldehyde  (intracellular)
   Genes: DP0165 or DP2265 or DP2266